Tropane, piperidine and pyridine alkaloid biosynthesis in Selenomonas ruminantium subsp. lactilytica (strain NBRC 103574 / TAM6421)
Subsystem of Path2Models BMID000000140357, a genome-scale metabolic model of Selenomonas ruminantium subsp. lactilytica (strain NBRC 103574 / TAM6421). It holds 2 reactions and 4 genes.
The model assigns no subsystems; reactions are grouped by the KEGG pathway of their KEGG reaction, so a group may be only a fragment of its pathway. Arrows are two-way because the pipeline did not curate directions.

reaction | equation | compartment | EC | gene rule | PMID
MNXR32168_i: L-Phenylalanine:2-oxoglutarate aminotransferase | 2-oxoglutarate + L-phenylalanine ⇌ keto-phenylpyruvate + L-glutamate | intracellular | 2.6.1.1, 2.6.1.24, 2.6.1.42, 2.6.1.5, 2.6.1.57, 2.6.1.58, 2.6.1.60, 2.6.1.7, 2.6.1.9 | SELR_11610 or SELR_15150 or SELR_pSRC102500 or SELR_15390 | -
MNXR8072_i: L-phenylalanine:pyruvate aminotransferase | pyruvate + L-phenylalanine ⇌ keto-phenylpyruvate + L-alanine zwitterion | intracellular | 2.6.1.58 | SELR_11610 or SELR_15150 or SELR_15390 or SELR_pSRC102500 | -

Genes: SELR_11610, SELR_15150, SELR_pSRC102500, SELR_15390